O-Antigen nucleotide sugar biosynthesis - Klebsiella pneumoniae 32192
KEGG pathway kpne00541
Organism: Klebsiella pneumoniae 32192 (Prokaryotes > Bacteria > Enterobacteria > Klebsiella)
The steps and any description are KEGG's general ones. This genome's genes are matched to them by orthology.
Class: Metabolism > Glycan biosynthesis and metabolism

dTDP-D-Fuc4NAc biosynthesis, Glc-1P => dTDP-D-Fuc4NAc (module M01025, complete in this genome)
1) D-Glucose 1-phosphate => dTDP-glucose. dTTP + D-Glucose 1-phosphate <=> Diphosphate + dTDP-glucose (R02328, EC 2.7.7.24). Catalysed by glucose-1-phosphate thymidylyltransferase: KU54_025895.
2) dTDP-glucose => dTDP-4-oxo-6-deoxy-D-glucose. dTDP-glucose <=> dTDP-4-oxo-6-deoxy-D-glucose + H2O (R06513, EC 4.2.1.46). Catalysed by dTDP-glucose 4,6-dehydratase: KU54_025890.
3) dTDP-4-oxo-6-deoxy-D-glucose => dTDP-4-amino-4,6-dideoxy-D-galactose. dTDP-4-amino-4,6-dideoxy-D-galactose + 2-Oxoglutarate <=> dTDP-4-oxo-6-deoxy-D-glucose + L-Glutamate (R04438, EC 2.6.1.59). Catalysed by dTDP-4-amino-4,6-dideoxygalactose transaminase: KU54_025905.
4) dTDP-4-amino-4,6-dideoxy-D-galactose => dTDP-4-acetamido-4,6-dideoxy-alpha-D-galactose. Acetyl-CoA + dTDP-4-amino-4,6-dideoxy-D-galactose <=> CoA + dTDP-4-acetamido-4,6-dideoxy-alpha-D-galactose (R10142, EC 2.3.1.210). Catalysed by dTDP-4-amino-4,6-dideoxy-D-galactose acyltransferase: KU54_025900.

UDP-ManNAcA biosynthesis, UDP-GlcNAc => UDP-ManNAcA (module M01014, complete in this genome)
1) UDP-N-acetyl-alpha-D-glucosamine <=> UDP-N-acetyl-D-mannosamine (R00420, EC 5.1.3.14). Catalysed by UDP-N-acetylglucosamine 2-epimerase (non-hydrolysing): KU54_025880.
2) UDP-N-acetyl-D-mannosamine => UDP-N-acetyl-D-mannosaminouronate. UDP-N-acetyl-D-mannosamine + 2 NAD+ + H2O <=> UDP-N-acetyl-D-mannosaminouronate + 2 NADH + 2 H+ (R03317, EC 1.1.1.336). Catalysed by UDP-N-acetyl-D-mannosaminuronic acid dehydrogenase: wecC (KU54_025885).

Further reactions
UDP-glucose => UDP-glucuronate. UDP-glucose + H2O + 2 NAD+ <=> UDP-glucuronate + 2 NADH + 2 H+ (R00286, EC 1.1.1.22). Catalysed by UDPglucose 6-dehydrogenase: KU54_008630.
D-Glucose 1-phosphate <=> UDP-glucose. UTP + D-Glucose 1-phosphate <=> Diphosphate + UDP-glucose (R00289, EC 2.7.7.9). Catalysed by UTP--glucose-1-phosphate uridylyltransferase: KU54_008525, KU54_010360.
N-Acetyl-alpha-D-glucosamine 1-phosphate => UDP-N-acetyl-alpha-D-glucosamine. UTP + N-Acetyl-alpha-D-glucosamine 1-phosphate <=> Diphosphate + UDP-N-acetyl-alpha-D-glucosamine (R00416, EC 2.7.7.23). Catalysed by bifunctional UDP-N-acetylglucosamine pyrophosphorylase / glucosamine-1-phosphate N-acetyltransferase: glmU (KU54_026865).

Other genes on the map
KU54_018420: UDP-galactose-4-epimerase [K01784; EC 5.1.3.2]
KU54_008665: UDP-galactopyranose mutase [K01854; EC 5.4.99.9]
KU54_008645: protein CapI [K08679; EC 5.1.3.6]
KU54_014105: mannose-6-phosphate isomerase [K01809; EC 5.3.1.8]

Modules complete in this genome
CMP-KDO biosynthesis, ribulose-5P => CMP-KDO (M00063)
ADP-LDmanHep biosynthesis, sedoheptulose-7P => ADP-LDmanHep (M00064)
Und-P-alpha-L-Ara4N biosynthesis, UDP-Glc => UDP-L-Ara4FN => Und-P-alpha-L-Ara4N (M00761)
UDP-ManNAcA biosynthesis, UDP-GlcNAc => UDP-ManNAcA (M01014)
dTDP-D-Fuc4NAc biosynthesis, Glc-1P => dTDP-D-Fuc4NAc (M01025)
